One subsystem of . (ModelSEED/MicrobiomeNotebooks), a genome-scale metabolic model of Bacteroides cellulosilyticus DSM 14838: 10 reactions and 15 genes.
The model file names no subsystems; reactions are grouped by the subsystem or pathway that their identifiers have in BiGG, VMH, KEGG or MetaCyc, so a group may be only a fragment of its pathway.

reaction | equation | compartment | EC | gene rule | PMID
Pyruvate:carbon-dioxide ligase (ADP-forming) | ATP + Pyruvate + H2CO3 <-> ADP + Phosphate + Oxaloacetate + H+ | cytosol | 6.4.1.1 | EHKDKA_21095 | -
(S)-malate:NAD+ oxidoreductase | NAD + L-Malate <-> NADH + Oxaloacetate + H+ | cytosol | 1.1.1.299, 1.1.1.37 | EHKDKA_01125 or EHKDKA_02105 | -
acetyl-CoA:oxaloacetate C-acetyltransferase (thioester-hydrolysing) | H2O + Acetyl-CoA + Oxaloacetate -> CoA + H+ + Citrate | cytosol | 2.3.3.1, 2.3.3.16, 2.3.3.3 | EHKDKA_25280 | -
citrate hydro-lyase (cis-aconitate-forming) | Citrate <-> H2O + cis-Aconitate | cytosol | 4.2.1.3, 4.2.1.4 | EHKDKA_25290 | -
isocitrate hydro-lyase (cis-aconitate-forming) | Isocitrate <-> H2O + cis-Aconitate | cytosol | 4.2.1.3 | EHKDKA_25290 | -
Succinate:CoA ligase (ADP-forming) | ATP + CoA + Succinate <-> ADP + Phosphate + Succinyl-CoA | cytosol | 6.2.1.5 | EHKDKA_16050 and EHKDKA_16055 | -
(S)-malate hydro-lyase (fumarate-forming) | L-Malate <-> H2O + Fumarate | cytosol | 4.2.1.2 | EHKDKA_10330 | -
Isocitrate:NADP+ oxidoreductase (decarboxylating) | NADP + Isocitrate <-> NADPH + H+ + Oxalosuccinate | cytosol | 1.1.1.42 | EHKDKA_25285 | -
oxalosuccinate carboxy-lyase (2-oxoglutarate-forming) | H+ + Oxalosuccinate -> CO2 + 2-Oxoglutarate | cytosol | 1.1.1.42, 4.1.1.- | EHKDKA_25285 | -
2-oxoglutarate:ferredoxin oxidoreductase (decarboxylating) | CoA + 2-Oxoglutarate + 2 Oxidizedferredoxin -> CO2 + H+ + Succinyl-CoA + 2 Reducedferredoxin | cytosol | 1.2.7.3 | EHKDKA_22175 and (EHKDKA_07585 or EHKDKA_22195) and (EHKDKA_07585 or EHKDKA_22180) and (EHKDKA_07580 or EHKDKA_22190) | -

Subsystem: Citrate cycle (TCA cycle)